Inorganic Ion Transport and Metabolism in an organism or community that the file does not name
Subsystem of SRR9205586.asm1 (Gibbons-Lab/2021_microbiome_course_data), a genome-scale metabolic model of an organism or community that the file does not name. It holds 55 reactions and 53 genes.
The model file names no subsystems; reactions are grouped by the subsystem or pathway that their identifiers have in BiGG, VMH, KEGG or MetaCyc, so a group may be only a fragment of its pathway.

reaction | equation | compartment | EC | gene rule | PMID
Calcium / sodium antiporter (1:1) | Calcium [cytosol] + Sodium [periplasm] <-> Calcium [periplasm] + Sodium [cytosol] | several | - | k141_58_176 | -
Copper (Cu+2) ABC transporter (periplasm) | ATP [cytosol] + Copper [cytosol] + H2O [cytosol] -> ADP [cytosol] + Copper [periplasm] + H+ [cytosol] + Phosphate [cytosol] | several | 3.6.3.4 | k141_85_106 or k141_88_76 | -
Cyanide sulfurtransferase (periplasmic) | Hydrogen cyanide + Thiosulfate -> H+ + Sulfite + Thiocyanate | periplasm | 2.8.1.1 | k141_88_52 | -
23dhbsz3  Fe III import | 2-3-dihydroxybenzoylserine trimer-Fe-III [extracellular space] + H+ [periplasm] -> 2-3-dihydroxybenzoylserine trimer-Fe-III [periplasm] + H+ [cytosol] | several | - | k141_66_47 | -
23dhbsz3 Fe III transport via ABC system periplasm | ATP [cytosol] + 2-3-dihydroxybenzoylserine trimer-Fe-III [periplasm] + H2O [cytosol] -> ADP [cytosol] + 2-3-dihydroxybenzoylserine trimer-Fe-III [cytosol] + H+ [cytosol] + Phosphate [cytosol] | several | - | k141_78_310 and k141_89_14 | -
Fe(III)-(2,3-dihydroxybenzoylserine)3 reductase via NADPH | 2 2-3-dihydroxybenzoylserine trimer-Fe-III + NADPH -> 2 2-3-dihydroxybenzoylserine trimer + 2 Fe2+ + 3 H+ + NADP+ | cytosol | - | - | -
23DHBS polymer hydrolase | 2-3-dihydroxybenzoylserine trimer + H2O -> 2-3-dihydroxybenzoylserine dimer + 2,3-dihydroxybenzoylserine + H+ | cytosol | - | - | -
23DHBS polymer hydrolase | 2-3-dihydroxybenzoylserine dimer + H2O -> 2 2,3-dihydroxybenzoylserine + H+ | cytosol | - | - | -
Iron (II) transport via ABC system (periplasm) | ATP [cytosol] + Fe2+ [periplasm] + H2O [cytosol] -> ADP [cytosol] + Fe2+ [cytosol] + H+ [cytosol] + Phosphate [cytosol] | several | - | k141_106_148 or k141_78_133 | -
Iron (II) transport in via proton symport (periplasm) | Fe2+ [periplasm] + H+ [periplasm] -> Fe2+ [cytosol] + H+ [cytosol] | several | - | k141_66_239 | -
Iron transport from ferric-dicitrate via ABC system (periplasm) | ATP [cytosol] + Fe(III)dicitrate [periplasm] + H2O [cytosol] -> ADP [cytosol] + 2 Citrate [cytosol] + Iron (Fe3+) [cytosol] + H+ [cytosol] + Phosphate [cytosol] | several | - | k141_89_13 or (k141_78_310 and k141_89_14) or (k141_86_59 and k141_89_14) | -
Fe-enterobactin transport via ABC system (periplasm) | ATP [cytosol] + Fe-enterobactin [periplasm] + H2O [cytosol] -> ADP [cytosol] + Fe-enterobactin [cytosol] + H+ [cytosol] + Phosphate [cytosol] | several | 3.6.3.34 | k141_78_310 and k141_89_14 | -
Fe-enterobactin reduction via nadph | 2 Fe-enterobactin + NADPH -> 2 Enterochelin + 2 Fe2+ + H+ + NADP+ | cytosol | - | - | -
Enterochelin transport (secretion periplasm) | Enterochelin [periplasm] + H+ [periplasm] -> Enterochelin [extracellular space] + H+ [cytosol] | several | - | - | -
Ferroxidase | 4 Fe2+ + 4 H+ + O2 -> 4 Iron (Fe3+) + 2 H2O | periplasm | 1.16.3.1 | - | -
Iron (III) transport via ABC system (periplasm to cytoplasm) | ATP [cytosol] + Iron (Fe3+) [periplasm] + H2O [cytosol] -> ADP [cytosol] + Iron (Fe3+) [cytosol] + H+ [cytosol] + Phosphate [cytosol] | several | 3.6.3.30 | k141_0_21 or k141_45_21 or (k141_45_159 and k141_45_21) | -
Hydrogen sulfide oxidation | Hydrogen sulfide + 2 O2 -> 2 H+ + Sulfate | cytosol | - | none (spontaneous) | -
Mercury (Hg+2) ABC transporter (periplasm) | ATP [cytosol] + H2O [cytosol] + Mercury charged 2 [cytosol] -> ADP [cytosol] + H+ [cytosol] + Mercury charged 2 [periplasm] + Phosphate [cytosol] | several | - | k141_88_76 | -
Magnesium (+2) transport in via diffusion | Magnesium [periplasm] -> Magnesium [cytosol] | several | - | k141_30_116 or k141_70_20 | -
Magnesium (Mg+2) ABC transporter (ubtake, periplasm) | ATP [cytosol] + H2O [cytosol] + Magnesium [periplasm] -> ADP [cytosol] + H+ [cytosol] + Magnesium [cytosol] + Phosphate [cytosol] | several | 3.6.3.2 | k141_50_74 or k141_88_91 or (k141_30_116 and k141_31_47) | -
Manganese Mn2 transport via ABC system periplasm | ATP [cytosol] + H2O [cytosol] + Manganese [periplasm] -> ADP [cytosol] + H+ [cytosol] + Manganese [cytosol] + Phosphate [cytosol] | several | 3.6.3.35 | k141_5_136 or k141_60_19 or k141_78_133 or k141_88_275 | -
Sodium transport out via proton antiport (cytoplasm to periplasm) | H+ [periplasm] + Sodium [cytosol] -> H+ [cytosol] + Sodium [periplasm] | several | - | k141_28_40 or k141_47_47 or k141_62_136 or k141_74_87 | -
Ammonia reversible transport (periplasm) | Ammonium [periplasm] <-> Ammonium [cytosol] | several | - | k141_66_100 (can also be spontaneous) | -
Nitrite transport in via proton symport, reversible (periplasm) | H+ [periplasm] + Nitrite [periplasm] -> H+ [cytosol] + Nitrite [cytosol] | several | - | k141_30_50 | -
O2 transport via diffusion (periplasm) | O2 [periplasm] <-> O2 [cytosol] | several | - | none (spontaneous) | -
Phosphate reversible transport via symport (periplasm) | H+ [periplasm] + Phosphate [periplasm] -> H+ [cytosol] + Phosphate [cytosol] | several | - | k141_47_46 | -
Phosphate export via facillated diffusion (periplasm) | Phosphate [cytosol] -> Phosphate [periplasm] | several | - | k141_88_87 | -
Phosphate transport via ABC system (uptake, periplasm) | ATP [cytosol] + H2O [cytosol] + Phosphate [periplasm] -> ADP [cytosol] + H+ [cytosol] + 2 Phosphate [cytosol] | several | 3.6.3.27 | k141_73_47 and k141_73_48 and k141_73_49 | -
Salmochelin S4 Fe III transport via ABC system periplasm | ATP [cytosol] + H2O [cytosol] + Salmochelin-S4-Fe-III [periplasm] -> ADP [cytosol] + H+ [cytosol] + Phosphate [cytosol] + Salmochelin-S4-Fe-III [cytosol] | several | - | k141_78_310 and k141_89_14 | -
Salmochelin S4 Fe III reduction Fe III unloading | Reduced FMN + 2 Salmochelin-S4-Fe-III -> 2 Fe2+ + FMN C17H19N4O9P + 4 H+ + 2 Salmochelin-S4 | cytosol | - | - | -
Salmochelin S4 transport secretion periplasm | H+ [periplasm] + Salmochelin-S4 [periplasm] -> H+ [cytosol] + Salmochelin-S4 [extracellular space] | several | - | - | -
Selenite transport via diffusion, cytosol | Selenite [extracellular space] <-> Selenite [cytosol] | several | - | - | -
Selenatenate transport via ABC system (periplasm) | ATP [cytosol] + H2O [cytosol] + Selenate [periplasm] -> ADP [cytosol] + H+ [cytosol] + Phosphate [cytosol] + Selenate [cytosol] | several | - | k141_30_303 or k141_86_59 | -
SELt | Selenate [extracellular space] <-> Selenate [cytosol] | several | - | - | -
Selenate transport via proton symport (periplasm) | 2 H+ [periplasm] + Selenate [periplasm] -> 2 H+ [cytosol] + Selenate [cytosol] | several | - | k141_30_303 | -
Selenite ABC transporter (periplasm) | ATP [cytosol] + H2O [cytosol] + Selenite [periplasm] -> ADP [cytosol] + H+ [cytosol] + Phosphate [cytosol] + Selenite [cytosol] | several | - | k141_30_303 | -
Selenite transport via proton symport (periplasm) | H+ [periplasm] + Selenite [periplasm] -> H+ [cytosol] + Selenite [cytosol] | several | - | k141_30_303 | -
Sulfate transport in via proton symport (periplasm to cytoplasm) | H+ [periplasm] + Sulfate [periplasm] -> H+ [cytosol] + Sulfate [cytosol] | several | - | k141_88_189 | -
Sulfate transport via ABC system (periplasm) | ATP [cytosol] + H2O [cytosol] + Sulfate [periplasm] -> ADP [cytosol] + H+ [cytosol] + Phosphate [cytosol] + Sulfate [cytosol] | several | 3.6.3.25 | k141_106_82 or k141_30_303 or k141_73_48 or k141_78_310 or k141_86_59 or (k141_106_82 and k141_73_48) | -
Thiosulfate transport via ABC system (periplasm) | ATP [cytosol] + H2O [cytosol] + Thiosulfate [periplasm] -> ADP [cytosol] + H+ [cytosol] + Phosphate [cytosol] + Thiosulfate [cytosol] | several | 3.6.3.25 | k141_30_303 or k141_86_59 | -
Cadmium (Cd+2) ABC transporter (periplasm) | ATP [cytosol] + Cadmium [cytosol] + H2O [cytosol] -> ADP [cytosol] + Cadmium [periplasm] + H+ [cytosol] + Phosphate [cytosol] | several | 3.6.3.3, 3.6.3.46 | k141_88_76 | -
Cadmium (+2) transport in via permease (no H+) | Cadmium [periplasm] -> Cadmium [cytosol] | several | - | - | -
Chloride transport out via proton antiport (2:1) (periplasm) | 2 Chloride [cytosol] + H+ [periplasm] -> 2 Chloride [periplasm] + H+ [cytosol] | several | - | k141_30_174 or k141_47_33 | -
Chloride ion transport in via diffusion (periplasm) | Chloride [periplasm] -> Chloride [cytosol] | several | - | - | -
Cobalt (Co+2) ABC transporter (periplasm) | ATP [cytosol] + Co2+ [cytosol] + H2O [cytosol] -> ADP [cytosol] + Co2+ [periplasm] + H+ [cytosol] + Phosphate [cytosol] | several | - | k141_86_59 or k141_88_76 | -
Cobalt transport in via permease (no H+) | Co2+ [periplasm] -> Co2+ [cytosol] | several | - | k141_70_20 | -
Cobalt II transport via ABC system periplasm I | ATP [cytosol] + Co2+ [periplasm] + H2O [cytosol] -> ADP [cytosol] + Co2+ [cytosol] + H+ [cytosol] + Phosphate [cytosol] | several | - | k141_62_145 or k141_86_59 | -
Potassium ABC transporter (periplasm) | ATP [cytosol] + H2O [cytosol] + Potassium [periplasm] -> ADP [cytosol] + H+ [cytosol] + Potassium [cytosol] + Phosphate [cytosol] | several | 3.6.3.10, 3.6.3.12 | (k141_51_16 and k141_51_17) or (k141_51_15 and k141_51_16 and k141_51_17) or (k141_51_12 and k141_51_15 and k141_51_16 and k141_51_17) | -
Potassium transport out via proton antiport (periplasm) | H+ [periplasm] + Potassium [cytosol] -> H+ [cytosol] + Potassium [periplasm] | several | - | k141_28_40 or k141_30_89 or k141_47_47 or k141_47_98 or k141_66_284 | -
Potassium transport in via proton symport (periplasm) | H+ [periplasm] + Potassium [periplasm] -> H+ [cytosol] + Potassium [cytosol] | several | - | k141_30_58 or k141_31_49 or k141_31_58 or k141_47_16 | -
Nickle (Ni+2) ABC transporter (periplasm) | ATP [cytosol] + H2O [cytosol] + Nickel [cytosol] -> ADP [cytosol] + H+ [cytosol] + Nickel [periplasm] + Phosphate [cytosol] | several | 3.6.3.24 | k141_88_76 | -
Nickel (+2) transport in via permease (no H+) | Nickel [periplasm] -> Nickel [cytosol] | several | - | k141_70_20 | -
Nickel transport via ABC system (uptake, periplasm) | ATP [cytosol] + H2O [cytosol] + Nickel [periplasm] -> ADP [cytosol] + H+ [cytosol] + Nickel [cytosol] + Phosphate [cytosol] | several | 3.6.3.24 | k141_23_46 or k141_50_74 or k141_62_353 or k141_78_310 or k141_86_59 | -
Zinc (Zn+2) ABC transporter, efflux (periplasm) | ATP [cytosol] + H2O [cytosol] + Zinc [cytosol] -> ADP [cytosol] + H+ [cytosol] + Phosphate [cytosol] + Zinc [periplasm] | several | 3.6.3.5 | k141_88_76 | -
Zinc (Zn+2) transport via ABC system (periplasm) | ATP [cytosol] + H2O [cytosol] + Zinc [periplasm] -> ADP [cytosol] + H+ [cytosol] + Phosphate [cytosol] + Zinc [cytosol] | several | 3.6.3.5 | k141_5_136 or k141_88_275 or (k141_78_133 and k141_88_275) | -

Genes: k141_58_176, k141_88_76, k141_30_174, k141_47_33, k141_86_59, k141_70_20, k141_85_106, k141_88_52, k141_62_145, k141_78_310, k141_89_14, k141_66_47, k141_106_148, k141_78_133, k141_66_239, k141_89_13, k141_0_21, k141_45_21, k141_45_159, k141_51_16, k141_51_17, k141_51_15, k141_51_12, k141_30_58, k141_31_49, k141_31_58, k141_47_16, k141_28_40, k141_30_89, k141_47_47, k141_47_98, k141_66_284, k141_30_116, k141_50_74, k141_88_91, k141_31_47, k141_5_136, k141_60_19, k141_88_275, k141_62_136, k141_74_87, k141_66_100, k141_23_46, k141_62_353, k141_30_50, k141_47_46, k141_88_87, k141_73_47, k141_73_48, k141_73_49, k141_30_303, k141_88_189, k141_106_82